Glycerophospholipid metabolism in Escherichia coli KTE100 (part 1 of 2)
Subsystem of AGORA2 Escherichia coli KTE100, a genome-scale metabolic model of Escherichia coli KTE100, version 2.01. It holds 207 reactions and 79 genes.

- 1-Alkenyl-2-acylglycerol + CDPcholine ⇌ Choline plasmalogen + CMP + proton in the cytosol. CDPcholine:1-alkenyl-2-acylglycerol cholinephosphotransferase, encoded by WP_001297350.1.
- 1-alkyl-sn-glycerol 3-phosphate(1-) + Acetyl-CoA + proton ⇌ 2-Acetyl-1-alkyl-sn-glycero-3-phosphate + Coenzyme A in the cytosol. Acetyl-CoA:1-alkyl-sn-glycero-3-phosphate 2-O-acetyltransferase, encoded by WP_000989418.1 or A1WK_RS11835.
- 14-methyl-hexa-decanoyl-ACP + Coenzyme A ⇌ acyl carrier protein + fa12coa,Anteiso-C17:0 CoA Anteisoheptadecanoyl-CoA in the cytosol. 14-methyl-hexa-decanoyl-ACP[acyl-carrier-protein] transferase (EC 2.3.1.180), encoded by A1WK_RS15275.
- 2-methylbutanoyl-CoA(4-) + acyl carrier protein ⇌ 2-methylbutanoyl-ACP,2-methylbutyryl-ACP + Coenzyme A in the cytosol. 2-methylbutanoyl-CoA[acyl-carrier-protein] transferase (EC 2.3.1.180), encoded by A1WK_RS15275.
- 12-methyl-tetra-decanoyl-ACP + Coenzyme A ⇌ acyl carrier protein + fa4coa,Anteiso-C15:0 CoA Anteisopentadecanoyl-CoA in the cytosol. 12-methyl-tetra-decanoyl-ACP[acyl-carrier-protein] transferase (EC 2.3.1.180), encoded by A1WK_RS15275.
- acyl carrier protein + isobutyryl-CoA(4-) ⇌ 2-methylpropionyl-ACP,isobutyryl-ACP + Coenzyme A in the cytosol. 2-methylpropionyl-CoA[acyl-carrier-protein] transferase (EC 2.3.1.180), encoded by A1WK_RS15275.
- 14-methyl-pentadecanoyl-ACP + Coenzyme A ⇌ acyl carrier protein + fa6coa,Iso-C16:0 CoA Isohexadecanoyl-CoA in the cytosol. 14-methyl-pentadecanoyl-ACP[acyl-carrier-protein] transferase (EC 2.3.1.180), encoded by A1WK_RS15275.
- 15-methyl-hexa-decanoyl-ACP + Coenzyme A ⇌ acyl carrier protein + fa11coa, Iso-C17:0 CoA Isoheptadecanoyl-CoA in the cytosol. 15-methyl-hexa-decanoyl-ACP[acyl-carrier-protein] transferase (EC 2.3.1.180), encoded by A1WK_RS15275.
- 13-methyl-tetra-decanoyl-ACP + Coenzyme A ⇌ acyl carrier protein + fa3coa,Iso-C15:0 CoA Isopentadecanoyl-CoA in the cytosol. 13-methyl-tetra-decanoyl-ACP[acyl-carrier-protein] transferase (EC 2.3.1.180), encoded by A1WK_RS15275.
- 12-methyl-tridecanoyl-ACP + Coenzyme A ⇌ acyl carrier protein + fa1coa,Iso-C14:0 CoA Isotetradecanoyl-CoA in the cytosol. 12-methyl-tridecanoyl-ACP[acyl-carrier-protein] transferase (EC 2.3.1.180), encoded by A1WK_RS15275.
- acyl carrier protein + Isovaleryl-CoA ⇌ 3-methylbutanoyl-ACP,isovaleryl-ACP + Coenzyme A in the cytosol. 3-methylbutanoyl-CoA[acyl-carrier-protein] transferase (EC 2.3.1.180), encoded by A1WK_RS15275.
- Coenzyme A + Palmitoyl-ACP (n-C16:0ACP) ⇌ acyl carrier protein + Palmitoyl-CoA (n-C16:0CoA) in the cytosol. hexadecanoyl-ACP[acyl-carrier-protein] transferase (EC 2.3.1.180), encoded by A1WK_RS15275.
- Coenzyme A + Octadecanoyl-ACP (n-C18:0ACP) ⇌ acyl carrier protein + Stearoyl-CoA (n-C18:0CoA) in the cytosol. stearyl-ACP[acyl-carrier-protein] transferase (EC 2.3.1.180), encoded by A1WK_RS15275.
- Coenzyme A + Myristoyl-ACP (n-C14:0ACP) ⇌ acyl carrier protein + Tetradecanoyl-CoA (n-C14:0CoA) in the cytosol. tetradecanoyl-ACP[acyl-carrier-protein] transferase (EC 2.3.1.180), encoded by A1WK_RS15275.
- 1-tetradecanoyl-sn-glycerol 3-phosphate + Tetradecanoyl-CoA (n-C14:0CoA) → Coenzyme A + 1,2-ditetradecanoyl-sn-glycerol 3-phosphate in the cytosol. myristoyl-1-acylglycerol-3-phosphate O-acyltransferase (EC 2.3.1.51), encoded by A1WK_RS04875 or WP_000965712.1.
- CTP + proton + 1,2-ditetradecanoyl-sn-glycerol 3-phosphate → CDP-1,2-ditetradecanoylglycerol + Diphosphate in the cytosol. CDP-diacylglycerol synthetase (n-C14:0) (EC 2.7.7.41), encoded by WP_000922446.1 or A1WK_RS20260 or A1WK_RS13575.
- CDP-1,2-ditetradecanoylglycerol + Water → CMP + 2 proton + 1,2-ditetradecanoyl-sn-glycerol 3-phosphate in the cytosol. CDP-Diacylglycerol pyrophostatase (n-C14:0) (EC 3.6.1.26), encoded by WP_000708998.1 or A1WK_RS23735.
- CDP-1,2-ditetradecanoylglycerol + Glycerol 3-phosphate → CMP + proton + Phosphatidylglycerophosphate (ditetradecanoyl, n-C14:0) in the cytosol. Phosphatidylglycerol synthase (n-C14:0) (EC 2.7.8.5), encoded by WP_001160187.1 or A1WK_RS13580 or A1WK_RS10970.
- Water + Phosphatidylglycerophosphate (ditetradecanoyl, n-C14:0) → Phosphatidylglycerol (ditetradecanoyl, n-C14:0) + hydrogenphosphate in the cytosol. phosphatidylglycerol phosphate phosphatase (n-C14:0) (EC 3.1.3.27), encoded by (A1WK_RS18630 or WP_000154044.1) or (WP_001256538.1 or A1WK_RS14090).
- 2 Phosphatidylglycerol (ditetradecanoyl, n-C14:0) ⇌ cardiolipin (tetratetradecanoyl, n-C14:0) + Glycerol in the cytosol. myristoyl-cardiolipin synthase (EC 2.7.8.-), encoded by A1WK_RS16945 or A1WK_RS14530 or A1WK_RS19225.
- 2 Phosphatidylglycerol (dihexadecanoyl, n-C16:0) ⇌ cardiolipin (tetrahexadecanoyl, n-C16:0) + Glycerol in the cytosol. palmitoyl-cardiolipin synthase (EC 2.7.8.-), encoded by A1WK_RS14530 or A1WK_RS16945 or A1WK_RS19225.
- 2 Phosphatidylglycerol (dioctadecanoyl, n-C18:0) ⇌ cardiolipin (tetraoctadecanoyl, n-C18:0) + Glycerol in the cytosol. stearoyl-cardiolipin synthase (EC 2.7.8.-), encoded by A1WK_RS19225 or A1WK_RS14530 or A1WK_RS16945.
- 2 Phosphatidylglycerol (12-methyl-tetradecanoyl, anteiso-C15) ⇌ cardiolipin (12-methyl-tetradecanoyl, anteiso-C15) + Glycerol in the cytosol. anteisopentadecanoyl-cardiolipin synthase (EC 2.7.8.-), encoded by A1WK_RS14530 or A1WK_RS16945 or A1WK_RS19225.
- 2 Phosphatidylglycerol (14-methyl-hexadecanoyl, anteiso-C17) ⇌ cardiolipin (14-methyl-hexadecanoyl, anteiso-C17) + Glycerol in the cytosol. anteisoheptadecanoyl-cardiolipin synthase (EC 2.7.8.-), encoded by A1WK_RS14530 or A1WK_RS16945 or A1WK_RS19225.
- 2 Phosphatidylglycerol (12-methyltridecanoyl, iso-C14) ⇌ cardiolipin (12-methyl-tridecanoyl, iso-C14) + Glycerol in the cytosol. isotetradecanoyl-cardiolipin synthase (EC 2.7.8.-), encoded by A1WK_RS14530 or A1WK_RS16945 or A1WK_RS19225.
- 2 Phosphatidylglycerol (13-methyltetradecanoyl, iso-C15) ⇌ cardiolipin (13-methyl-tetradecanoyl, iso-C15) + Glycerol in the cytosol. isopentadecanoyl-cardiolipin synthase (EC 2.7.8.-), encoded by A1WK_RS19225 or A1WK_RS16945 or A1WK_RS14530.
- 2 Phosphatidylglycerol (14-methylpentadecanoyl, iso-C16) ⇌ cardiolipin (14-methyl-pentadecanoyl, iso-C16) + Glycerol in the cytosol. isohexadecanoyl-cardiolipin synthase (EC 2.7.8.-), encoded by A1WK_RS19225 or A1WK_RS16945 or A1WK_RS14530.
- 2 Phosphatidylglycerol (15-methyl-hexadecanoyl, iso-C17) ⇌ cardiolipin (15-methyl-hexadecanoyl, iso-C17) + Glycerol in the cytosol. isoheptadecanoyl-cardiolipin synthase (EC 2.7.8.-), encoded by A1WK_RS14530 or A1WK_RS16945 or A1WK_RS19225.
- Glycerol → 3-Hydroxypropanal + Water in the cytosol. Glycerol dehydratase (EC 4.2.1.30), encoded by WP_016243883.1.
- 3-Hydroxypropanal + proton + Nicotinamide adenine dinucleotide - reduced ⇌ Propane-1,3-diol + Nicotinamide adenine dinucleotide in the cytosol. 1,3-propanediol dehydrogenase, reversible (EC 1.1.1.202), encoded by (A1WK_RS00350 or WP_016243884.1) or (WP_016243884.1 or A1WK_RS00350).
- Glycerol + Nicotinamide adenine dinucleotide → glycerone + proton + Nicotinamide adenine dinucleotide - reduced in the cytosol. Glycerol dehydrogenase (EC 1.1.1.6), encoded by (A1WK_RS23590 or WP_003024745.1 or WP_000374004.1 or A1WK_RS17905 or A1WK_RS00330) or (WP_003024745.1 or A1WK_RS23590 or A1WK_RS00330 or A1WK_RS17905 or WP_000374004.1).
- ATP + glycerone → ADP + Dihydroxyacetone phosphate + proton in the cytosol. dihydroxyacetone kinase (EC 2.7.1.29), encoded by A1WK_RS00325.
- Dihydroxyacetone phosphate + Water → glycerone + hydrogenphosphate in the cytosol. Alkaline Phosphatase (EC 3.1.3.1), encoded by (WP_000814399.1 or A1WK_RS18795) or WP_016243873.1.
- Glycerol 3-phosphate + Nicotinamide adenine dinucleotide ⇌ Dihydroxyacetone phosphate + proton + Nicotinamide adenine dinucleotide - reduced in the cytosol. Glycerol-3-Phosphate Dehydrogenase (NAD) (EC 1.1.1.94), encoded by A1WK_RS01665 or A1WK_RS01665.
- Acyl coenzyme A + Dihydroxyacetone phosphate ⇌ 1-acylglycerone 3-phosphate(2-) + Coenzyme A + proton in the cytosol. Acyl-CoA:glycerone-phosphate O-acyltransferase, encoded by WP_001122778.1 or A1WK_RS23265.
- Glycerol ⇌ Water + (S)-lactaldehyde in the cytosol. Glycerol hydro-lyase (EC 4.2.1.30), encoded by WP_016243883.1.
- ATP + Glycerol → ADP + Glycerol 3-phosphate + proton in the cytosol. Glycerol Kinase (EC 2.7.1.30), encoded by WP_000136788.1 or A1WK_RS23695.
- Dodecanoyl-ACP (n-C12:0ACP) + Glycerol 3-phosphate → 1-acyl-sn-glycerol 3-phosphate(2-) + acyl carrier protein in the cytosol. glycerol-3-phosphate acyltransferase (C12:0) (EC 2.3.1.15), encoded by (A1WK_RS23120 or WP_001272796.1) or (A1WK_RS15285 and A1WK_RS04665).
- 1-acyl-sn-glycerol 3-phosphate(2-) + Dodecanoyl-ACP (n-C12:0ACP) → acyl carrier protein + 1,2-didodecanoyl-sn-glycerol 3-phosphate in the cytosol. 1-tetradecanoyl-sn-glycerol 3-phosphate O-acyltransferase (n-C12:0) (EC 2.3.1.51), encoded by WP_000965712.1 or A1WK_RS04875.
- CTP + proton + 1,2-didodecanoyl-sn-glycerol 3-phosphate → CDP-1,2-didodecanoylglycerol + Diphosphate in the cytosol. CDP-diacylglycerol synthetase (n-C12:0) (EC 2.7.7.41), encoded by A1WK_RS13575 or WP_000922446.1 or A1WK_RS20260.
- CDP-1,2-didodecanoylglycerol + Water → CMP + 2 proton + 1,2-didodecanoyl-sn-glycerol 3-phosphate in the cytosol. CDP-Diacylglycerol pyrophostatase (n-C12:0) (EC 3.6.1.26), encoded by A1WK_RS23735 or WP_000708998.1.
- CDP-1,2-didodecanoylglycerol + Glycerol 3-phosphate → CMP + proton + Phosphatidylglycerophosphate (didodecanoyl, n-C12:0) in the cytosol. Phosphatidylglycerol synthase (n-C12:0) (EC 2.7.8.5), encoded by A1WK_RS13580 or A1WK_RS10970 or WP_001160187.1.
- Water + Phosphatidylglycerophosphate (didodecanoyl, n-C12:0) → Phosphatidylglycerol (didodecanoyl, n-C12:0) + hydrogenphosphate in the cytosol. phosphatidylglycerol phosphate phosphatase (n-C14:0) (EC 3.1.3.27), encoded by (A1WK_RS18630 or WP_000154044.1) or (A1WK_RS14090 or WP_001256538.1).
- CDP-1,2-didodecanoylglycerol + L-serine → CMP + proton + phosphatidylserine (didodecanoyl, n-C12:0) in the cytosol. Phosphatidylserine syntase (n-C12:0) (EC 2.7.8.8), encoded by A1WK_RS07295.
- proton + phosphatidylserine (didodecanoyl, n-C12:0) → Carbon dioxide + phosphatidylethanolamine (didodecanoyl, n-C12:0) in the cytosol. Phosphatidylserine decarboxylase (n-C12:0) (EC 4.1.1.65), encoded by A1WK_RS22330.
- 1-acyl-sn-glycerol 3-phosphate(2-) + Water → laurate + Glycerol 3-phosphate + proton in the cytosol. Lysophospholipase L1 (2-acylglycerophosphotidate, n-C12:0) (EC 3.1.1.5), encoded by A1WK_RS00570 or WP_000487654.1.
- Glycerol 3-phosphate + Myristoyl-ACP (n-C14:0ACP) → 1-tetradecanoyl-sn-glycerol 3-phosphate + acyl carrier protein in the cytosol. glycerol-3-phosphate acyltransferase (C14:0) (EC 2.3.1.15), encoded by (WP_001272796.1 or A1WK_RS23120) or (A1WK_RS04665 and A1WK_RS15285).
- 1-tetradecanoyl-sn-glycerol 3-phosphate + Myristoyl-ACP (n-C14:0ACP) → acyl carrier protein + 1,2-ditetradecanoyl-sn-glycerol 3-phosphate in the cytosol. 1-tetradecanoyl-sn-glycerol 3-phosphate O-acyltransferase (n-C14:0) (EC 2.3.1.51), encoded by A1WK_RS04875 or WP_000965712.1.
- 1-tetradecanoyl-sn-glycerol 3-phosphate + Water → Glycerol 3-phosphate + proton + tetradecanoate (n-C14:0) in the cytosol. Lysophospholipase L1 (2-acylglycerophosphotidate, n-C14:0) (EC 3.1.1.5), encoded by A1WK_RS00570 or WP_000487654.1.
- Glycerol 3-phosphate + cis-tetradec-7-enoyl-[acyl-carrier protein] (n-C14:1) → 1-tetradec-7-enoyl-sn-glycerol 3-phosphate + acyl carrier protein in the cytosol. glycerol-3-phosphate acyltransferase (C14:1) (EC 2.3.1.15), encoded by (A1WK_RS23120 or WP_001272796.1) or (A1WK_RS15285 and A1WK_RS04665).
- 1-tetradec-7-enoyl-sn-glycerol 3-phosphate + cis-tetradec-7-enoyl-[acyl-carrier protein] (n-C14:1) → acyl carrier protein + 1,2-ditetradec-7-enoyl-sn-glycerol 3-phosphate in the cytosol. 1-tetradec-7-enoyl-sn-glycerol 3-phosphate O-acyltransferase (n-C14:1) (EC 2.3.1.51), encoded by A1WK_RS04875 or WP_000965712.1.
- CTP + proton + 1,2-ditetradec-7-enoyl-sn-glycerol 3-phosphate → CDP-1,2-ditetradec-7-enoylglycerol + Diphosphate in the cytosol. CDP-diacylglycerol synthetase (n-C14:1) (EC 2.7.7.41), encoded by A1WK_RS20260 or WP_000922446.1 or A1WK_RS13575.
- CDP-1,2-ditetradec-7-enoylglycerol + Water → CMP + 2 proton + 1,2-ditetradec-7-enoyl-sn-glycerol 3-phosphate in the cytosol. CDP-Diacylglycerol pyrophostatase (n-C14:1) (EC 3.6.1.26), encoded by WP_000708998.1 or A1WK_RS23735.
- CDP-1,2-ditetradec-7-enoylglycerol + Glycerol 3-phosphate → CMP + proton + Phosphatidylglycerophosphate (ditetradec-7-enoyl, n-C14:1) in the cytosol. Phosphatidylglycerol synthase (n-C14:1) (EC 2.7.8.5), encoded by A1WK_RS13580 or A1WK_RS10970 or WP_001160187.1.
- Water + Phosphatidylglycerophosphate (ditetradec-7-enoyl, n-C14:1) → Phosphatidylglycerol (ditetradec-7-enoyl, n-C14:1) + hydrogenphosphate in the cytosol. phosphatidylglycerol phosphate phosphatase (n-C14:1) (EC 3.1.3.27), encoded by (A1WK_RS18630 or WP_000154044.1) or (A1WK_RS14090 or WP_001256538.1).
- CDP-1,2-ditetradec-7-enoylglycerol + L-serine → CMP + proton + phosphatidylserine (ditetradec-7-enoyl, n-C14:1) in the cytosol. Phosphatidylserine syntase (n-C14:1) (EC 2.7.8.8), encoded by A1WK_RS07295.
- proton + phosphatidylserine (ditetradec-7-enoyl, n-C14:1) → Carbon dioxide + phosphatidylethanolamine (ditetradec-7-enoyl, n-C14:1) in the cytosol. Phosphatidylserine decarboxylase (n-C14:1) (EC 4.1.1.65), encoded by A1WK_RS22330.
- 1-tetradec-7-enoyl-sn-glycerol 3-phosphate + Water → Glycerol 3-phosphate + proton + tetradecenoate (n-C14:1) in the cytosol. Lysophospholipase L1 (2-acylglycerophosphotidate, n-C14:1) (EC 3.1.1.5), encoded by WP_000487654.1 or A1WK_RS00570.
- Glycerol 3-phosphate + Palmitoyl-ACP (n-C16:0ACP) → 1-hexadecanoyl-sn-glycerol 3-phosphate + acyl carrier protein in the cytosol. glycerol-3-phosphate acyltransferase (C16:0) (EC 2.3.1.15), encoded by (WP_001272796.1 or A1WK_RS23120) or (A1WK_RS15285 and A1WK_RS04665).
- 1-hexadecanoyl-sn-glycerol 3-phosphate + Palmitoyl-CoA (n-C16:0CoA) → Coenzyme A + 1,2-dihexadecanoyl-sn-glycerol 3-phosphate in the cytosol. palmitoyl-1-acylglycerol-3-phosphate O-acyltransferase (EC 2.3.1.51), encoded by WP_000965712.1 or A1WK_RS04875.
- CTP + proton + 1,2-dihexadecanoyl-sn-glycerol 3-phosphate → CDP-1,2-dihexadecanoylglycerol + Diphosphate in the cytosol. CDP-diacylglycerol synthetase (n-C16:0) (EC 2.7.7.41), encoded by A1WK_RS13575 or A1WK_RS20260 or WP_000922446.1.
- CDP-1,2-dihexadecanoylglycerol + Water → CMP + 2 proton + 1,2-dihexadecanoyl-sn-glycerol 3-phosphate in the cytosol. CDP-Diacylglycerol pyrophostatase (n-C16:0) (EC 3.6.1.26), encoded by WP_000708998.1 or A1WK_RS23735.
- CDP-1,2-dihexadecanoylglycerol + Glycerol 3-phosphate → CMP + proton + Phosphatidylglycerophosphate (dihexadecanoyl, n-C16:0) in the cytosol. Phosphatidylglycerol synthase (n-C16:0) (EC 2.7.8.5), encoded by A1WK_RS10970 or A1WK_RS13580 or WP_001160187.1.
- Water + Phosphatidylglycerophosphate (dihexadecanoyl, n-C16:0) → Phosphatidylglycerol (dihexadecanoyl, n-C16:0) + hydrogenphosphate in the cytosol. phosphatidylglycerol phosphate phosphatase (n-C16:0) (EC 3.1.3.27), encoded by (WP_000154044.1 or A1WK_RS18630) or (WP_001256538.1 or A1WK_RS14090).
- CDP-1,2-dihexadecanoylglycerol + L-serine → CMP + proton + phosphatidylserine (dihexadecanoyl, n-C16:0) in the cytosol. Phosphatidylserine syntase (n-C16:0) (EC 2.7.8.8), encoded by A1WK_RS07295.
- proton + phosphatidylserine (dihexadecanoyl, n-C16:0) → Carbon dioxide + phosphatidylethanolamine (dihexadecanoyl, n-C16:0) in the cytosol. Phosphatidylserine decarboxylase (n-C16:0) (EC 4.1.1.65), encoded by A1WK_RS22330.
- 1-hexadecanoyl-sn-glycerol 3-phosphate + Palmitoyl-ACP (n-C16:0ACP) → acyl carrier protein + 1,2-dihexadecanoyl-sn-glycerol 3-phosphate in the cytosol. 1-hexadecanoyl-sn-glycerol 3-phosphate O-acyltransferase (n-C16:0) (EC 2.3.1.51), encoded by A1WK_RS04875 or WP_000965712.1.
- 1-hexadecanoyl-sn-glycerol 3-phosphate + Water → Glycerol 3-phosphate + proton + Hexadecanoate (n-C16:0) in the cytosol. Lysophospholipase L1 (2-acylglycerophosphotidate, n-C16:0) (EC 3.1.1.5), encoded by A1WK_RS00570 or WP_000487654.1.
- Glycerol 3-phosphate + cis-hexadec-9-enoyl-[acyl-carrier protein] (n-C16:1) → 1-hexadec-9-enoyl-sn-glycerol 3-phosphate + acyl carrier protein in the cytosol. glycerol-3-phosphate acyltransferase (C16:1) (EC 2.3.1.15), encoded by (WP_001272796.1 or A1WK_RS23120) or (A1WK_RS04665 and A1WK_RS15285).
- 1-hexadec-9-enoyl-sn-glycerol 3-phosphate + cis-hexadec-9-enoyl-[acyl-carrier protein] (n-C16:1) → acyl carrier protein + 1,2-dihexadec-9-enoyl-sn-glycerol 3-phosphate in the cytosol. 1-hexadec-7-enoyl-sn-glycerol 3-phosphate O-acyltransferase (n-C16:1) (EC 2.3.1.51), encoded by WP_000965712.1 or A1WK_RS04875.
- CTP + proton + 1,2-dihexadec-9-enoyl-sn-glycerol 3-phosphate → CDP-1,2-dihexadec-9-enoylglycerol + Diphosphate in the cytosol. CDP-diacylglycerol synthetase (n-C16:1) (EC 2.7.7.41), encoded by A1WK_RS13575 or A1WK_RS20260 or WP_000922446.1.
- CDP-1,2-dihexadec-9-enoylglycerol + Water → CMP + 2 proton + 1,2-dihexadec-9-enoyl-sn-glycerol 3-phosphate in the cytosol. CDP-Diacylglycerol pyrophostatase (n-C16:1) (EC 3.6.1.26), encoded by WP_000708998.1 or A1WK_RS23735.
- CDP-1,2-dihexadec-9-enoylglycerol + Glycerol 3-phosphate → CMP + proton + Phosphatidylglycerophosphate (dihexadec-9-enoyl, n-C16:1) in the cytosol. Phosphatidylglycerol synthase (n-C16:1) (EC 2.7.8.5), encoded by WP_001160187.1 or A1WK_RS10970 or A1WK_RS13580.
- Water + Phosphatidylglycerophosphate (dihexadec-9-enoyl, n-C16:1) → Phosphatidylglycerol (dihexadec-9-enoyl, n-C16:1) + hydrogenphosphate in the cytosol. phosphatidylglycerol phosphate phosphatase (n-C16:1) (EC 3.1.3.27), encoded by (A1WK_RS18630 or WP_000154044.1) or (WP_001256538.1 or A1WK_RS14090).
- CDP-1,2-dihexadec-9-enoylglycerol + L-serine → CMP + proton + phosphatidylserine (dihexadec-9-enoyl, n-C16:1) in the cytosol. Phosphatidylserine syntase (n-C16:1) (EC 2.7.8.8), encoded by A1WK_RS07295.
- proton + phosphatidylserine (dihexadec-9-enoyl, n-C16:1) → Carbon dioxide + phosphatidylethanolamine (dihexadec-9enoyl, n-C16:1) in the cytosol. Phosphatidylserine decarboxylase (n-C16:1) (EC 4.1.1.65), encoded by A1WK_RS22330.
- 1-hexadec-9-enoyl-sn-glycerol 3-phosphate + Water → Glycerol 3-phosphate + proton + Hexadecenoate (n-C16:1) in the cytosol. Lysophospholipase L1 (2-acylglycerophosphotidate, n-C16:1) (EC 3.1.1.5), encoded by WP_000487654.1 or A1WK_RS00570.
- Glycerol 3-phosphate + Octadecanoyl-ACP (n-C18:0ACP) → 1-octadecanoyl-sn-glycerol 3-phosphate + acyl carrier protein in the cytosol. glycerol-3-phosphate acyltransferase (C18:0) (EC 2.3.1.15), encoded by (A1WK_RS23120 or WP_001272796.1) or (A1WK_RS04665 and A1WK_RS15285).
- 1-octadecanoyl-sn-glycerol 3-phosphate + Stearoyl-CoA (n-C18:0CoA) → Coenzyme A + 1,2-dioctadecanoyl-sn-glycerol 3-phosphate in the cytosol. stearoyl-1-acylglycerol-3-phosphate O-acyltransferase (EC 2.3.1.51), encoded by A1WK_RS04875 or WP_000965712.1.
- CTP + proton + 1,2-dioctadecanoyl-sn-glycerol 3-phosphate → CDP-1,2-dioctadecanoylglycerol + Diphosphate in the cytosol. CDP-diacylglycerol synthetase (n-C18:0) (EC 2.7.7.41), encoded by A1WK_RS13575 or WP_000922446.1 or A1WK_RS20260.
- CDP-1,2-dioctadecanoylglycerol + Water → CMP + 2 proton + 1,2-dioctadecanoyl-sn-glycerol 3-phosphate in the cytosol. CDP-Diacylglycerol pyrophostatase (n-C18:0) (EC 3.6.1.26), encoded by A1WK_RS23735 or WP_000708998.1.
- CDP-1,2-dioctadecanoylglycerol + Glycerol 3-phosphate → CMP + proton + Phosphatidylglycerophosphate (dioctadecanoyl, n-C18:0) in the cytosol. Phosphatidylglycerol synthase (n-C18:0) (EC 2.7.8.5), encoded by WP_001160187.1 or A1WK_RS13580 or A1WK_RS10970.
- Water + Phosphatidylglycerophosphate (dioctadecanoyl, n-C18:0) → Phosphatidylglycerol (dioctadecanoyl, n-C18:0) + hydrogenphosphate in the cytosol. phosphatidylglycerol phosphate phosphatase (n-C18:0) (EC 3.1.3.27), encoded by (A1WK_RS18630 or WP_000154044.1) or (WP_001256538.1 or A1WK_RS14090).
- CDP-1,2-dioctadecanoylglycerol + L-serine → CMP + proton + phosphatidylserine (dioctadecanoyl, n-C18:0) in the cytosol. Phosphatidylserine syntase (n-C18:0) (EC 2.7.8.8), encoded by A1WK_RS07295.
- proton + phosphatidylserine (dioctadecanoyl, n-C18:0) → Carbon dioxide + phosphatidylethanolamine (dioctadecanoyl, n-C18:0) in the cytosol. Phosphatidylserine decarboxylase (n-C18:0) (EC 4.1.1.65), encoded by A1WK_RS22330.
- 1-octadecanoyl-sn-glycerol 3-phosphate + Octadecanoyl-ACP (n-C18:0ACP) → acyl carrier protein + 1,2-dioctadecanoyl-sn-glycerol 3-phosphate in the cytosol. 1-octadecanoyl-sn-glycerol 3-phosphate O-acyltransferase (n-C18:0) (EC 2.3.1.51), encoded by WP_000965712.1 or A1WK_RS04875.
- 1-octadecanoyl-sn-glycerol 3-phosphate + Water → Glycerol 3-phosphate + proton + octadecanoate (n-C18:0) in the cytosol. Lysophospholipase L1 (2-acylglycerophosphotidate, n-C18:0) (EC 3.1.1.5), encoded by A1WK_RS00570 or WP_000487654.1.
- Glycerol 3-phosphate + cis-octadec-11-enoyl-[acyl-carrier protein] (n-C18:1) → 1-octadec-11-enoyl-sn-glycerol 3-phosphate + acyl carrier protein in the cytosol. glycerol-3-phosphate acyltransferase (C18:1) (EC 2.3.1.15), encoded by (A1WK_RS23120 or WP_001272796.1) or (A1WK_RS15285 and A1WK_RS04665).
- 1-octadec-11-enoyl-sn-glycerol 3-phosphate + cis-octadec-11-enoyl-[acyl-carrier protein] (n-C18:1) → acyl carrier protein + 1,2-dioctadec-11-enoyl-sn-glycerol 3-phosphate in the cytosol. 1-octadec-7-enoyl-sn-glycerol 3-phosphate O-acyltransferase (n-C18:1) (EC 2.3.1.51), encoded by A1WK_RS04875 or WP_000965712.1.
- CTP + proton + 1,2-dioctadec-11-enoyl-sn-glycerol 3-phosphate → CDP-1,2-dioctadec-11-enoylglycerol + Diphosphate in the cytosol. CDP-diacylglycerol synthetase (n-C18:1) (EC 2.7.7.41), encoded by A1WK_RS13575 or A1WK_RS20260 or WP_000922446.1.
- CDP-1,2-dioctadec-11-enoylglycerol + Water → CMP + 2 proton + 1,2-dioctadec-11-enoyl-sn-glycerol 3-phosphate in the cytosol. CDP-Diacylglycerol pyrophostatase (n-C18:1) (EC 3.6.1.26), encoded by WP_000708998.1 or A1WK_RS23735.
- CDP-1,2-dioctadec-11-enoylglycerol + Glycerol 3-phosphate → CMP + proton + Phosphatidylglycerophosphate (dioctadec-11-enoyl, n-C18:1) in the cytosol. Phosphatidylglycerol synthase (n-C18:1) (EC 2.7.8.5), encoded by A1WK_RS13580 or A1WK_RS10970 or WP_001160187.1.
- Water + Phosphatidylglycerophosphate (dioctadec-11-enoyl, n-C18:1) → Phosphatidylglycerol (dioctadec-11-enoyl, n-C18:1) + hydrogenphosphate in the cytosol. phosphatidylglycerol phosphate phosphatase (n-C18:1) (EC 3.1.3.27), encoded by (A1WK_RS18630 or WP_000154044.1) or (WP_001256538.1 or A1WK_RS14090).
- CDP-1,2-dioctadec-11-enoylglycerol + L-serine → CMP + proton + phosphatidylserine (dioctadec-11-enoyl, n-C18:1) in the cytosol. Phosphatidylserine syntase (n-C18:1) (EC 2.7.8.8), encoded by A1WK_RS07295.
- proton + phosphatidylserine (dioctadec-11-enoyl, n-C18:1) → Carbon dioxide + phosphatidylethanolamine (dioctadec-11-enoyl, n-C18:1) in the cytosol. Phosphatidylserine decarboxylase (n-C18:1) (EC 4.1.1.65), encoded by A1WK_RS22330.
- 1-octadec-11-enoyl-sn-glycerol 3-phosphate + Water → Glycerol 3-phosphate + proton + octadecenoate (n-C18:1) in the cytosol. Lysophospholipase L1 (2-acylglycerophosphotidate, n-C18:1) (EC 3.1.1.5), encoded by WP_000487654.1 or A1WK_RS00570.
- fa4coa,Anteiso-C15:0 CoA Anteisopentadecanoyl-CoA + Glycerol 3-phosphate + proton → 1-anteisopentadecanoyl-sn-glycerol 3-phosphate (12-methyl-tetradecanoyl, anteiso-C15) + Coenzyme A in the cytosol. anteisopentadecanoyl-glycerol-3-phosphate O-acyltransferase (EC 2.3.1.15), encoded by (WP_001272796.1 or A1WK_RS23120) or (A1WK_RS15285 and A1WK_RS04665).
- 1-anteisopentadecanoyl-sn-glycerol 3-phosphate (12-methyl-tetradecanoyl, anteiso-C15) + fa4coa,Anteiso-C15:0 CoA Anteisopentadecanoyl-CoA → Coenzyme A + proton + 1,2-dianteisopentadecanoyl-sn-glycerol 3-phosphate (12-methyl-tetradecanoyl, anteiso-C15) in the cytosol. anteisopentadecanoyl-1-acylglycerol-3-phosphate O-acyltransferase (EC 2.3.1.51), encoded by WP_000965712.1 or A1WK_RS04875.
- CTP + proton + 1,2-dianteisopentadecanoyl-sn-glycerol 3-phosphate (12-methyl-tetradecanoyl, anteiso-C15) → CDP-1,2-dianteisopentadecanoylglycerol (12-methyl-tetradecanoyl, anteiso-C15) + Diphosphate in the cytosol. anteisopentadecanoyl-phosphatidate cytidylyltransferase (EC 2.7.7.41), encoded by A1WK_RS20260 or WP_000922446.1 or A1WK_RS13575.
- CDP-1,2-dianteisopentadecanoylglycerol (12-methyl-tetradecanoyl, anteiso-C15) + Glycerol 3-phosphate → CMP + proton + Phosphatidylglycerophosphate (12-methyl-tetradecanoyl, anteiso-C15) in the cytosol. anteisopentadecanoyl-CDPdiacylglycerolsn-glycerol-3-phosphate 3-phosphatidyltransferase (EC 2.7.8.5), encoded by A1WK_RS10970 or A1WK_RS13580 or WP_001160187.1.
- Water + Phosphatidylglycerophosphate (12-methyl-tetradecanoyl, anteiso-C15) → Phosphatidylglycerol (12-methyl-tetradecanoyl, anteiso-C15) + hydrogenphosphate in the cytosol. anteisopentadecanoyl-Phosphatidylglycerophosphate phosphohydrolase (EC 3.1.3.27), encoded by (WP_000154044.1 or A1WK_RS18630) or (A1WK_RS14090 or WP_001256538.1).
- CDP-1,2-dianteisopentadecanoylglycerol (12-methyl-tetradecanoyl, anteiso-C15) + L-serine → CMP + proton + Phosphatidylserine (12-methyl-tetradecanoyl, anteiso-C15) in the cytosol. anteisopentadecanoyl-CDPdiacylglycerol-serine O-phosphatidyltransferase (EC 2.7.8.8), encoded by A1WK_RS07295.
- proton + Phosphatidylserine (12-methyl-tetradecanoyl, anteiso-C15) → Carbon dioxide + Phosphatidylethanolamine (12-methyl-tetradecanoyl, anteiso-C15) in the cytosol. anteisopentadecanoyl-phosphatidylserine decarboxylase (EC 4.1.1.65), encoded by A1WK_RS22330.
- fa12coa,Anteiso-C17:0 CoA Anteisoheptadecanoyl-CoA + Glycerol 3-phosphate → 1-anteisoheptadecanoyl-sn-glycerol 3-phosphate (14-methyl-hexadecanoyl, anteiso-C17) + Coenzyme A in the cytosol. anteisoheptadecanoyl-glycerol-3-phosphate O-acyltransferase (EC 2.3.1.15), encoded by (A1WK_RS23120 or WP_001272796.1) or (A1WK_RS04665 and A1WK_RS15285).
- 1-anteisoheptadecanoyl-sn-glycerol 3-phosphate (14-methyl-hexadecanoyl, anteiso-C17) + fa12coa,Anteiso-C17:0 CoA Anteisoheptadecanoyl-CoA → Coenzyme A + 1,2-dianteisoheptadecanoyl-sn-glycerol 3-phosphate (14-methyl-hexadecanoyl, anteiso-C17) in the cytosol. anteisoheptadecanoyl-1-acylglycerol-3-phosphate O-acyltransferase (EC 2.3.1.51), encoded by WP_000965712.1 or A1WK_RS04875.
- CTP + proton + 1,2-dianteisoheptadecanoyl-sn-glycerol 3-phosphate (14-methyl-hexadecanoyl, anteiso-C17) → CDP-1,2-dianteisoheptadecanoylglycerol (14-methyl-hexadecanoyl, anteiso-C17) + Diphosphate in the cytosol. anteisoheptadecanoyl-phosphatidate cytidylyltransferase (EC 2.7.7.41), encoded by WP_000922446.1 or A1WK_RS20260 or A1WK_RS13575.
- CDP-1,2-dianteisoheptadecanoylglycerol (14-methyl-hexadecanoyl, anteiso-C17) + Glycerol 3-phosphate → CMP + proton + Phosphatidylglycerophosphate (14-methyl-hexadecanoyl, anteiso-C17) in the cytosol. anteisoheptadecanoyl-CDPdiacylglycerolsn-glycerol-3-phosphate 3-phosphatidyltransferase (EC 2.7.8.5), encoded by A1WK_RS13580 or A1WK_RS10970 or WP_001160187.1.